AraGEM2010_copy (LucianaMartins26/DielModels): Aminoacyl-tRNA biosynthesis
Organism: Arabidopsis thaliana
42 reactions and 30 genes.
The model file names no subsystems; reactions are grouped by the subsystem or pathway that their identifiers have in BiGG, VMH, KEGG or MetaCyc, so a group may be only a fragment of its pathway.

1. tRNA synthetase class I (W and Y) family protein (R02918_c_Day)
   ATP_c + L-Tyrosine + tRNA(Tyr)_c → AMP_c + L-Tyrosyl-tRNA(Tyr)_c + Pyrophosphate_c  (c_Day)
   Genes: AT2G33840 or EMB2768

2. aminoacyl-tRNA synthetase family protein (R03038_c_Day)
   ATP_c + L-Alanine_c + tRNA(Ala)_c ⇌ AMP_c + L-Alanyl-tRNA_c + Pyrophosphate_c  (c_Day)
   Genes: ALATS

3. arginyl-tRNA synthetase, putative / arginine--tRNA ligase, putative (R03646_c_Day)
   ATP_c + L-Arginine + tRNA(Arg)_c ⇌ AMP_c + L-Arginyl-tRNA(Arg)_c + Pyrophosphate_c  (c_Day)

4. aspartyl-tRNA synthetase, putative / aspartate--tRNA ligase, putative (R03647_c_Day)
   ATP_c + L-Aspartate_c + tRNA(Asn)_c → AMP_c + L-Aspartyl-tRNA(Asn)_c + Pyrophosphate_c  (c_Day)

5. asparaginyl-tRNA synthetase, cytoplasmic, putative / asparagine-tRNA ligase, putative (R03648_c_Day)
   ATP_c + L-Asparagine + tRNA(Asn)_c → AMP_c + L-Asparaginyl-tRNA(Asn)_c + Pyrophosphate_c  (c_Day)
   Genes: SYNC3 or NS2 or NS1 or SYNC1

6. tRNA synthetase class I (C) family protein (R03650_c_Day)
   ATP_c + L-Cysteine + tRNA(Cys)_c → AMP_c + L-Cysteinyl-tRNA(Cys)_c + Pyrophosphate_c  (c_Day)
   Genes: SYCO ARATH or AT3G56300 or AT5G38830

7. glutamate-tRNA ligase (glutamyl-tRNA synthetase) (GluRS), putative (R03651N_m_Day)
   ATP_m + L-Glutamate_m + tRNA(Gln) → AMP_m + L-Glutamyl-tRNA(Gln) + Pyrophosphate_m  (m_Day)

8. glutamine-tRNA ligase, putative / glutaminyl-tRNA synthetase, putative / GlnRS, putative (R03652N_c_Day)
   ATP_c + L-Glutamine_c + tRNA(Gln)_c → AMP_c + Glutaminyl-tRNA(Gln)_c + Pyrophosphate_c  (c_Day)
   Genes: OVA9

9. tRNA synthetase class II (G, H, P and S) family protein (R03654_c_Day)
   ATP_c + Glycine_c + tRNA(Gly)_c → AMP_c + Glycyl-tRNA(Gly)_c + Pyrophosphate_c  (c_Day)
   Genes: AT1G29870 or AT1G29880

10. histidyl-tRNA synthetase, putative / histidine--tRNA ligase, putative (R03655_c_Day)
   ATP_c + L-Histidine + tRNA(His)_c → AMP_c + L-Histidyl-tRNA(His)_c + Pyrophosphate_c  (c_Day)
   Genes: AT3G02760 or HRS1

11. isoleucyl-tRNA synthetase, putative / isoleucine--tRNA ligase, putative (R03656_c_Day)
   ATP_c + L-Isoleucine + tRNA(Ile)_c → AMP_c + L-Isoleucyl-tRNA(Ile)_c + Pyrophosphate_c  (c_Day)
   Genes: AT4G10320

12. tRNA synthetase class I (I, L, M and V) family protein (R03657N_c_Day)
   ATP_c + L-Leucine + tRNA(Leu)_c → AMP_c + L-Leucyl-tRNA(Leu)_c + Pyrophosphate_c  (c_Day)
   Genes: EMB2369

13. lysyl-tRNA synthetase, putative / lysine--tRNA ligase, putative (R03658N_c_Day)
   ATP_c + L-Lysine + tRNA(Lys)_c → AMP_c + L-Lysyl-tRNA(Lys)_c + Pyrophosphate_c  (c_Day)
   Genes: ATKRS-1 or OVA5

14. methionyl-tRNA synthetase / methionine--tRNA ligase / MetRS (cpMetRS) (R03659N_c_Day)
   ATP_c + L-Methionine + tRNA(Met)_c → AMP_c + L-Methionyl-tRNA(Met)_c + Pyrophosphate_c  (c_Day)
   Genes: OVA1 or AT4G13780

15. tRNA synthetase beta subunit family protein (R03660_c_Day)
   ATP_c + L-Phenylalanine + tRNA(Phe)_c → AMP_c + L-Phenylalanyl-tRNA(Phe)_c + Pyrophosphate_c  (c_Day)
   Genes: AT1G72550 or AT3G58140 or AT4G39280

16. tRNA synthetase class II (G, H, P and S) family protein (R03661_c_Day)
   ATP_c + L-Proline + tRNA(Pro)_c → AMP_c + L-Prolyl-tRNA(Pro)_c + Pyrophosphate_c  (c_Day)
   Genes: OVA6

17. seryl-tRNA synthetase, putative / serine--tRNA ligase, putative (R03662_c_Day)
   ATP_c + L-Serine_c + tRNA(Ser)_c → AMP_c + L-Seryl-tRNA(Ser)_c + Pyrophosphate_c  (c_Day)
   Genes: AT5G27470

18. threonyl-tRNA synthetase (R03663_c_Day)
   ATP_c + L-Threonine + tRNA(Thr)_c → AMP_c + L-Threonyl-tRNA(Thr)_c + Pyrophosphate_c  (c_Day)
   Genes: AT5G26830

19. tRNA synthetase class I (W and Y) family protein (R03664_c_Day)
   ATP_c + L-Tryptophan + tRNA(Trp)_c → AMP_c + L-Tryptophanyl-tRNA(Trp)_c + Pyrophosphate_c  (c_Day)
   Genes: AT3G04600

20. valyl-tRNA synthetase / valine--tRNA ligase (VALRS) (R03665_c_Day)
   ATP_c + L-Valine + tRNA(Val)_c → AMP_c + L-Valyl-tRNA(Val)_c + Pyrophosphate_c  (c_Day)
   Genes: TWN2 or DHAR3

21. aspartyl-tRNA synthetase, putative / aspartate--tRNA ligase, putative (R05577_c_Day)
   ATP_c + L-Aspartate_c + tRNA(Asp) → AMP_c + L-Aspartyl-tRNA(Asp) + Pyrophosphate_c  (c_Day)

22. tRNA synthetase class I (W and Y) family protein (R02918_c_Night)
   ATP_c + L-Tyrosine + tRNA(Tyr)_c → AMP_c + L-Tyrosyl-tRNA(Tyr)_c + Pyrophosphate_c  (c_Night)
   Genes: AT2G33840 or EMB2768

23. aminoacyl-tRNA synthetase family protein (R03038_c_Night)
   ATP_c + L-Alanine_c + tRNA(Ala)_c ⇌ AMP_c + L-Alanyl-tRNA_c + Pyrophosphate_c  (c_Night)
   Genes: ALATS

24. arginyl-tRNA synthetase, putative / arginine--tRNA ligase, putative (R03646_c_Night)
   ATP_c + L-Arginine + tRNA(Arg)_c ⇌ AMP_c + L-Arginyl-tRNA(Arg)_c + Pyrophosphate_c  (c_Night)

25. aspartyl-tRNA synthetase, putative / aspartate--tRNA ligase, putative (R03647_c_Night)
   ATP_c + L-Aspartate_c + tRNA(Asn)_c → AMP_c + L-Aspartyl-tRNA(Asn)_c + Pyrophosphate_c  (c_Night)

26. asparaginyl-tRNA synthetase, cytoplasmic, putative / asparagine-tRNA ligase, putative (R03648_c_Night)
   ATP_c + L-Asparagine + tRNA(Asn)_c → AMP_c + L-Asparaginyl-tRNA(Asn)_c + Pyrophosphate_c  (c_Night)
   Genes: SYNC3 or NS2 or NS1 or SYNC1

27. tRNA synthetase class I (C) family protein (R03650_c_Night)
   ATP_c + L-Cysteine + tRNA(Cys)_c → AMP_c + L-Cysteinyl-tRNA(Cys)_c + Pyrophosphate_c  (c_Night)
   Genes: SYCO ARATH or AT3G56300 or AT5G38830

28. glutamate-tRNA ligase (glutamyl-tRNA synthetase) (GluRS), putative (R03651N_m_Night)
   ATP_m + L-Glutamate_m + tRNA(Gln) → AMP_m + L-Glutamyl-tRNA(Gln) + Pyrophosphate_m  (m_Night)

29. glutamine-tRNA ligase, putative / glutaminyl-tRNA synthetase, putative / GlnRS, putative (R03652N_c_Night)
   ATP_c + L-Glutamine_c + tRNA(Gln)_c → AMP_c + Glutaminyl-tRNA(Gln)_c + Pyrophosphate_c  (c_Night)
   Genes: OVA9

30. tRNA synthetase class II (G, H, P and S) family protein (R03654_c_Night)
   ATP_c + Glycine_c + tRNA(Gly)_c → AMP_c + Glycyl-tRNA(Gly)_c + Pyrophosphate_c  (c_Night)
   Genes: AT1G29870 or AT1G29880

31. histidyl-tRNA synthetase, putative / histidine--tRNA ligase, putative (R03655_c_Night)
   ATP_c + L-Histidine + tRNA(His)_c → AMP_c + L-Histidyl-tRNA(His)_c + Pyrophosphate_c  (c_Night)
   Genes: AT3G02760 or HRS1

32. isoleucyl-tRNA synthetase, putative / isoleucine--tRNA ligase, putative (R03656_c_Night)
   ATP_c + L-Isoleucine + tRNA(Ile)_c → AMP_c + L-Isoleucyl-tRNA(Ile)_c + Pyrophosphate_c  (c_Night)
   Genes: AT4G10320

33. tRNA synthetase class I (I, L, M and V) family protein (R03657N_c_Night)
   ATP_c + L-Leucine + tRNA(Leu)_c → AMP_c + L-Leucyl-tRNA(Leu)_c + Pyrophosphate_c  (c_Night)
   Genes: EMB2369

34. lysyl-tRNA synthetase, putative / lysine--tRNA ligase, putative (R03658N_c_Night)
   ATP_c + L-Lysine + tRNA(Lys)_c → AMP_c + L-Lysyl-tRNA(Lys)_c + Pyrophosphate_c  (c_Night)
   Genes: ATKRS-1 or OVA5

35. methionyl-tRNA synthetase / methionine--tRNA ligase / MetRS (cpMetRS) (R03659N_c_Night)
   ATP_c + L-Methionine + tRNA(Met)_c → AMP_c + L-Methionyl-tRNA(Met)_c + Pyrophosphate_c  (c_Night)
   Genes: OVA1 or AT4G13780

36. tRNA synthetase beta subunit family protein (R03660_c_Night)
   ATP_c + L-Phenylalanine + tRNA(Phe)_c → AMP_c + L-Phenylalanyl-tRNA(Phe)_c + Pyrophosphate_c  (c_Night)
   Genes: AT1G72550 or AT3G58140 or AT4G39280

37. tRNA synthetase class II (G, H, P and S) family protein (R03661_c_Night)
   ATP_c + L-Proline + tRNA(Pro)_c → AMP_c + L-Prolyl-tRNA(Pro)_c + Pyrophosphate_c  (c_Night)
   Genes: OVA6

38. seryl-tRNA synthetase, putative / serine--tRNA ligase, putative (R03662_c_Night)
   ATP_c + L-Serine_c + tRNA(Ser)_c → AMP_c + L-Seryl-tRNA(Ser)_c + Pyrophosphate_c  (c_Night)
   Genes: AT5G27470

39. threonyl-tRNA synthetase (R03663_c_Night)
   ATP_c + L-Threonine + tRNA(Thr)_c → AMP_c + L-Threonyl-tRNA(Thr)_c + Pyrophosphate_c  (c_Night)
   Genes: AT5G26830

40. tRNA synthetase class I (W and Y) family protein (R03664_c_Night)
   ATP_c + L-Tryptophan + tRNA(Trp)_c → AMP_c + L-Tryptophanyl-tRNA(Trp)_c + Pyrophosphate_c  (c_Night)
   Genes: AT3G04600

41. valyl-tRNA synthetase / valine--tRNA ligase (VALRS) (R03665_c_Night)
   ATP_c + L-Valine + tRNA(Val)_c → AMP_c + L-Valyl-tRNA(Val)_c + Pyrophosphate_c  (c_Night)
   Genes: TWN2 or DHAR3

42. aspartyl-tRNA synthetase, putative / aspartate--tRNA ligase, putative (R05577_c_Night)
   ATP_c + L-Aspartate_c + tRNA(Asp) → AMP_c + L-Aspartyl-tRNA(Asp) + Pyrophosphate_c  (c_Night)

Genes: AT2G33840, EMB2768, ALATS, SYNC3, NS2, NS1, SYNC1, SYCO ARATH, AT3G56300, AT5G38830, OVA9, AT1G29870, AT1G29880, AT3G02760, HRS1, AT4G10320, EMB2369, ATKRS-1, OVA5, OVA1, AT4G13780, AT1G72550, AT3G58140, AT4G39280, OVA6, AT5G27470, AT5G26830, AT3G04600, TWN2, DHAR3